One subsystem of Lactobacillus paracasei subsp. paracasei Lpp226 (Tjmoutinho/Lactobacillus), a genome-scale metabolic model of Lacticaseibacillus paracasei subsp. paracasei Lpp226: 3 reactions and 2 genes.
The model file names no subsystems; reactions are grouped by the subsystem or pathway that their identifiers have in BiGG, VMH, KEGG or MetaCyc, so a group may be only a fragment of its pathway.

- ATP + Riboflavin ⇌ ADP + FMN + H+ in the cytosol. ATP:riboflavin 5'-phosphotransferase (EC 2.7.1.26), encoded by 1256226_._3_._peg_._1068 and 1256226_._3_._peg_._1068.
- ATP + FMN → PPi + FAD in the cytosol. ATP:FMN adenylyltransferase (EC 2.7.7.2), encoded by 1256226_._3_._peg_._1068 and 1256226_._3_._peg_._1068.
- H2O + H+ + 2,5-Diamino-6-(5'-phosphoribosylamino)-4-pyrimidineone → NH3 + 5-Amino-6--5-phosphoribosylaminouracil in the cytosol. 2,5-Diamino-6-hydroxy-4-(5-phosphoribosylamino)-pyrimidine 2-aminohydrolase (EC 3.5.4.26), encoded by 1256226_._3_._peg_._685.

Subsystem: Riboflavin metabolism